model_modified (SysBioChalmers/EnzymeConstrained_humanModels): Glycosphingolipid biosynthesis-ganglio series
Organism: Homo sapiens
21 reactions and 14 genes.

1. (N-Acetylneuraminyl)-Galactosylglucosylceramide N-Acetylgalactosaminyltransferase (HMR_0842), EC 2.4.1.92
   GD3 + UDP-N-acetyl-D-galactosamine => GD2 + H+ + UDP  (cytosol)
   Genes: B4GALNT1

2. Exo-Alpha-Sialidase (HMR_0847), EC 3.2.1.18
   GQ1b + H2O => GT1b + N-acetylneuraminate  (cytosol)
   Genes: NEU3 or NEU1

3. HMR_0845, EC 3.2.1.18
   GT1b + H2O => GD1b + N-acetylneuraminate  (cytosol)
   Genes: NEU3 or NEU1

4. Beta-Galactoside Alpha-2, 3-Sialyltransferase (HMR_0844), EC 2.4.99.4
   CMP-N-acetylneuraminate + GD1b => CMP + GT1b + H+  (cytosol)
   Genes: ST3GAL1 or ST3GAL4 or ST3GAL2

5. HMR 0848 (HMR_0848), EC 2.4.99.-
   CMP-N-acetylneuraminate + GT1b => CMP + GQ1balpha + H+  (cytosol)
   Genes: ST6GALNAC6

6. Alpha-N-Acetylneuraminate Alpha-2, 8-Sialyltransferase (HMR_0855), EC 2.4.99.8, 2.4.99.-
   CMP-N-acetylneuraminate + GD3 => CMP + GT3 + H+  (cytosol)
   Genes: ST8SIA5

7. HMR_0856, EC 2.4.1.92
   GT3 + UDP-N-acetyl-D-galactosamine => GT2 + H+ + UDP  (cytosol)
   Genes: B4GALNT1

8. (N-Acetylneuraminyl)-Galactosylglucosylceramide N-Acetylgalactosaminyltransferase (HMR_0815), EC 2.4.1.92
   LacCer pool + UDP-N-acetyl-D-galactosamine => GA2 + H+ + UDP  (cytosol)
   Genes: B4GALNT1

9. Ganglioside Galactosyltransferase (HMR_0816), EC 2.4.1.62
   GA2 + UDP-galactose => GA1 + H+ + UDP  (cytosol)
   Genes: B3GALT4

10. Beta-Galactoside Alpha-2, 3-Sialyltransferase (HMR_0817), EC 2.4.99.4
   CMP-N-acetylneuraminate + GA1 => CMP + GM1b + H+  (cytosol)
   Genes: ST3GAL1 or ST3GAL4 or ST3GAL2

11. HMR 0823 (HMR_0823), EC 2.4.99.-, 2.4.99.7
   CMP-N-acetylneuraminate + GM1b => CMP + GD1a + H+  (cytosol)
   Genes: ST6GALNAC4 or ST6GALNAC6

12. HMR_0838, EC 3.2.1.18
   GD1a + H2O => GM1 + N-acetylneuraminate  (cytosol)
   Genes: NEU3 or NEU1

13. Beta-Galactoside Alpha-2, 3-Sialyltransferase (HMR_0837), EC 2.4.99.4
   CMP-N-acetylneuraminate + GM1 => CMP + GD1a  (cytosol)
   Genes: ST3GAL1 or ST3GAL4 or ST3GAL2

14. Lactosylceramide Alpha-2, 3-Sialyltransferase (HMR_0820), EC 2.4.99.9
   CMP-N-acetylneuraminate + GA1 => CMP + GM1  (cytosol)
   Genes: ST3GAL5

15. Beta-N-Acetylhexosaminidase (HMR_0821), EC 3.2.1.52
   GA2 + H2O => LacCer pool + N-acetylgalactosamine  (cytosol)
   Genes: HEXB or HEXD or HEXA

16. Lactosylceramide Alpha-2, 3-Sialyltransferase (HMR_0824), EC 2.4.99.9
   CMP-N-acetylneuraminate + LacCer pool => CMP + GM3 + H+  (cytosol)
   Genes: ST3GAL5

17. Exo-Alpha-Sialidase (HMR_0825), EC 3.2.1.18
   GM3 + H2O => LacCer pool + N-acetylneuraminate  (cytosol)
   Genes: NEU3 or NEU1

18. (N-Acetylneuraminyl)-Galactosylglucosylceramide N-Acetylgalactosaminyltransferase (HMR_0827), EC 2.4.1.92
   GM3 + UDP-N-acetyl-D-galactosamine => GM2 + UDP  (cytosol)
   Genes: B4GALNT1

19. Beta-N-Acetylhexosaminidase (HMR_0828), EC 3.2.1.52
   GM2 + H2O => GM3 + N-acetylgalactosamine  (cytosol)
   Genes: HEXB or HEXD or HEXA

20. HMR_0850, EC 3.2.1.18
   GM2 + H2O => GA2 + N-acetylneuraminate  (cytosol)
   Genes: NEU3 or NEU1

21. Lactosylceramide Alpha-2, 3-Sialyltransferase (HMR_0849), EC 2.4.99.9
   CMP-N-acetylneuraminate + GA2 => CMP + GM2  (cytosol)
   Genes: ST3GAL5